Halo-GEM_v1 (Halo-GEM): genome-scale metabolic model of an organism that the file does not name

The model has 1932 reactions, 2015 metabolites and 1272 genes. Metabolites by compartment: cytosol 1870, extracellular space 145.

Subsystems (reactions, genes):
- Reactions with no subsystem: 405, 498
- Glycerophospholipid Metabolism: 158, 16
- Cofactor and Prosthetic Group Biosynthesis: 152, 129
- Cell Envelope Biosynthesis: 114, 41
- Nucleotide Salvage Pathway: 95, 57
- Alternate Carbon Metabolism: 82, 74
- Exchange and demand reactions: 48, 0
- Membrane Lipid Metabolism: 43, 20
- Arginine and Proline Metabolism: 34, 35
- Purine and Pyrimidine Biosynthesis: 24, 20
- Murein Recycling: 21, 13
- Lipopolysaccharide Biosynthesis / Recycling: 19, 18
- Tyrosine, Tryptophan, and Phenylalanine Metabolism: 18, 16
- tRNA charging: 18, 19
- Threonine and Lysine Metabolism: 15, 15
- Murein Biosynthesis: 15, 9
- Unassigned: 14, 20
- Glycine and Serine Metabolism: 14, 14
- Valine, Leucine, and Isoleucine Metabolism: 14, 12
- Oxidative Phosphorylation: 12, 14
- Methionine Metabolism: 12, 12
- palmitate biosynthesis II (bacteria and plants): 12, 3
- Cysteine Metabolism: 11, 16
- Glycolysis/Gluconeogenesis: 10, 14
- cob(II)yrinate a,c-diamide biosynthesis II (late cobalt incorporation): 10, 9
- Anaplerotic Reactions: 8, 10
- Pentose Phosphate Pathway: 8, 7
- Histidine Metabolism: 8, 8
- palmitoleate biosynthesis I (from (5Z)-dodec-5-enoate): 8, 4
- Folate Metabolism: 6, 13
- Citric Acid Cycle: 6, 11
- Pyruvate Metabolism: 6, 7
- Alanine and Aspartate Metabolism: 6, 8
- tRNA-uridine 2-thiolation (bacteria): 6, 5
- 8-amino-7-oxononanoate biosynthesis I: 6, 4
- Extracellular exchange: 6, 0
- Transport, Outer Membrane Porin: 6, 0
- Methylglyoxal Metabolism: 5, 9
- Nitrogen Metabolism: 5, 4
- Glutamate Metabolism: 5, 6
- phenylacetate degradation I (aerobic): 5, 7
- molybdenum cofactor biosynthesis: 5, 8
- (5Z)-dodecenoate biosynthesis II;(5Z)-dodecenoate biosynthesis I: 5, 5
- cis-vaccenate biosynthesis: 5, 5
- peptidoglycan maturation (meso-diaminopimelate containing): 5, 6
- Metabolite Repair: 4, 1
- L-histidine biosynthesis: 4, 2
- S-methyl-5-thio-alpha-D-ribose 1-phosphate degradation I: 4, 3
- anhydromuropeptides recycling I;anhydromuropeptides recycling II: 4, 4
- myo-inositol degradation I: 4, 4
- 4-oxopentanoate degradation: 4, 4
- L-valine degradation I: 4, 5
- Glyoxylate Metabolism: 3, 3
- L-histidine degradation III;L-histidine degradation VI;L-histidine degradation II;L-histidine degradation I: 3, 3
- prodigiosin biosynthesis: 3, 1
- L-leucine degradation I: 3, 5
- uracil degradation I (reductive): 3, 4
- oleate biosynthesis IV (anaerobic): 3, 1
- fatty acid elongation -- saturated: 3, 5
- pyruvate decarboxylation to acetyl CoA: 3, 6
- lipoate biosynthesis and incorporation (yeast): 3, 1
- queuosine biosynthesis: 3, 3
- ubiquinol-8 biosynthesis (prokaryotic);ubiquinol-8 biosynthesis (eukaryotic): 3, 3
- thymine degradation: 3, 4
- jasmonic acid biosynthesis: 3, 1
- anhydromuropeptides recycling II: 3, 3
- ectoine degradation: 3, 3
- Inorganic Ion Transport and Metabolism: 2, 2
- Transport, Inner Membrane: 2, 3
- nicotine biosynthesis;superpathway of nicotine biosynthesis;NAD de novo biosynthesis I (from aspartate): 2, 2
- methylerythritol phosphate pathway I;methylerythritol phosphate pathway II: 2, 1
- L-homocysteine biosynthesis: 2, 3
- 5-(carboxymethoxy)uridine biosynthesis: 2, 2
- curcumin degradation: 2, 2
- 2-chloroacrylate degradation I: 2, 2
- 5-aminoimidazole ribonucleotide biosynthesis I;superpathway of 5-aminoimidazole ribonucleotide biosynthesis;5-aminoimidazole ribonucleotide biosynthesis II: 2, 2
- putrescine degradation II: 2, 2
- flavin biosynthesis III (fungi);flavin biosynthesis II (archaea);flavin biosynthesis I (bacteria and plants): 2, 2
- L-lysine biosynthesis I;L-lysine biosynthesis VI;L-lysine biosynthesis III;L-lysine biosynthesis II: 2, 2
- N6-L-threonylcarbamoyladenosine37-modified tRNA biosynthesis: 2, 4
- (R)- and (S)-3-hydroxybutanoate biosynthesis (engineered): 2, 1
- fatty acid salvage: 2, 2
- putrescine biosynthesis II;L-arginine degradation IV (arginine decarboxylase/agmatine deiminase pathway): 2, 3
- superpathway of pyrimidine deoxyribonucleotides de novo biosynthesis (E. coli): 2, 1
- 2-oxoisovalerate decarboxylation to isobutanoyl-CoA: 2, 3
- nicotine degradation IV;nicotine degradation II (pyrrolidine pathway): 2, 2
- lipoprotein posttranslational modification: 2, 2
- phenolphthiocerol biosynthesis: 2, 2
- 4-nitrophenol degradation I: 2, 2
- pyrroloquinoline quinone biosynthesis: 2, 2
- palmitate biosynthesis II (bacteria and plants);octanoyl-[acyl-carrier protein] biosynthesis (mitochondria, yeast);palmitate biosynthesis I (animals and fungi): 2, 2
- siroheme biosynthesis;factor 430 biosynthesis;cob(II)yrinate a,c-diamide biosynthesis II (late cobalt incorporation);cob(II)yrinate a,c-diamide biosynthesis I (early cobalt insertion): 2, 2
- TCA cycle III (animals);2-oxoglutarate decarboxylation to succinyl-CoA: 2, 2
- detoxification of reactive carbonyls in chloroplasts: 2, 1
- glycine cleavage: 2, 2
- palmitate biosynthesis II (bacteria and plants);palmitate biosynthesis I (animals and fungi): 2, 1
- glutaminyl-tRNAgln biosynthesis via transamidation: 2, 3
- trans-zeatin biosynthesis: 2, 1
- N-end rule pathway I (prokaryotic): 2, 1
- N-end rule pathway II (prokaryotic): 2, 1
- pyridoxal 5'-phosphate biosynthesis I: 2, 2
- 2-hydroxypenta-2,4-dienoate degradation: 2, 2
- bisucaberin biosynthesis: 2, 1
- nicotinate degradation III: 2, 2
- L-cysteine biosynthesis VII (from S-sulfo-L-cysteine): 2, 2
- proline betaine degradation: 2, 3
- UDP-N-acetylmuramoyl-pentapeptide biosynthesis III (meso-diaminopimelate containing);UDP-N-acetylmuramoyl-pentapeptide biosynthesis I (meso-diaminopimelate containing): 2, 3
- ectoine biosynthesis: 2, 2
- type I lipoteichoic acid biosynthesis (S. aureus);cardiolipin biosynthesis II;cardiolipin biosynthesis III;phosphatidylglycerol biosynthesis I (plastidic);phosphatidylglycerol biosynthesis II (non-plastidic);cardiolipin biosynthesis I: 2, 2
- peptidoglycan biosynthesis I (meso-diaminopimelate containing): 2, 2
- lyngbyatoxin biosynthesis: 2, 1
- 10,13-epoxy-11-methyl-octadecadienoate biosynthesis: 2, 2
- arabidopyrone biosynthesis: 2, 1
- bis(guanylyl molybdenum cofactor) biosynthesis: 2, 1
- Intracellular demand: 2, 0
- tRNA Charging: 1, 1
- Biomass and maintenance functions: 1, 3
- autoinducer CAI-1 biosynthesis: 1, 1
- hydrogen sulfide biosynthesis II (mammalian): 1, 2
- ethanol degradation IV: 1, 1
- L-lactaldehyde degradation (aerobic): 1, 2
- L-tryptophan degradation XI (mammalian, via kynurenine);L-tryptophan degradation I (via anthranilate): 1, 1
- L-glutamate degradation V (via hydroxyglutarate): 1, 1
- CMP-8-amino-3,8-dideoxy-D-manno-octulosonate biosynthesis;CMP-3-deoxy-D-manno-octulosonate biosynthesis: 1, 1
- TCA cycle II (plants and fungi);TCA cycle III (animals);L-glutamine biosynthesis III: 1, 1
- crotonyl-CoA/ethylmalonyl-CoA/hydroxybutyryl-CoA cycle (engineered);propanoyl-CoA degradation II: 1, 1
- L-serine biosynthesis II;formaldehyde assimilation I (serine pathway): 1, 1
- 3,8-divinyl-chlorophyllide a biosynthesis I (aerobic, light-dependent);3,8-divinyl-chlorophyllide a biosynthesis III (aerobic, light independent);3,8-divinyl-chlorophyllide a biosynthesis II (anaerobic): 1, 1
- [2Fe-2S] iron-sulfur cluster biosynthesis: 1, 1
- methylerythritol phosphate pathway I: 1, 1
- mevalonate degradation;L-leucine degradation I;ketogenesis: 1, 1
- L-tyrosine degradation I: 1, 1
- L-methionine biosynthesis II (plants);L-methionine biosynthesis I;L-methionine biosynthesis III;S-adenosyl-L-methionine cycle I;S-adenosyl-L-methionine cycle II: 1, 1
- inosine-5'-phosphate biosynthesis III;inosine-5'-phosphate biosynthesis I: 1, 1
- L-arginine degradation XII;L-arginine degradation IX (arginine:pyruvate transaminase pathway);L-arginine degradation VIII (arginine oxidase pathway);L-arginine degradation X (arginine monooxygenase pathway): 1, 1
- glutathione-mediated detoxification II;glutathione-mediated detoxification I: 1, 2
- proline to cytochrome bo oxidase electron transfer: 1, 2
- glycerophosphodiester degradation: 1, 1
- glycolate and glyoxylate degradation I;glycolate and glyoxylate degradation III;glycolate and glyoxylate degradation II: 1, 3
- glucosylglycerol biosynthesis;CDP-diacylglycerol biosynthesis II;CDP-diacylglycerol biosynthesis III;CDP-diacylglycerol biosynthesis I: 1, 1
- cyclooctatin biosynthesis: 1, 1
- L-ornithine biosynthesis II;GABA shunt;L-glutamate biosynthesis II;L-glutamate degradation X: 1, 1
- 3,3'-thiodipropanoate degradation: 1, 1
- chitin derivatives degradation: 1, 1
- oleate beta-oxidation (thioesterase-dependent, yeast);oleate beta-oxidation: 1, 1
- 4-aminobutanoate degradation III: 1, 1
- Entner-Doudoroff pathway I;glycolysis III (from glucose);gluconeogenesis I;glycerol degradation to butanol;glycolysis I (from glucose 6-phosphate);sucrose biosynthesis I (from photosynthesis);Bifidobacterium shunt;heterolactic fermentation;glycolysis II (from fructose 6-phosphate);superpathway of glucose and xylose degradation;gluconeogenesis III;formaldehyde assimilation III (dihydroxyacetone cycle);glycolysis IV (plant cytosol): 1, 2
- dTDP-beta-L-4-epi-vancosamine biosynthesis: 1, 1
- D-altritol and galactitol degradation: 1, 1
- felinine and 3-methyl-3-sulfanylbutan-1-ol biosynthesis;glutathione-mediated detoxification I;L-methionine biosynthesis II (plants);L-methionine biosynthesis I;D-serine degradation;L-tryptophan degradation II (via pyruvate);purine nucleobases degradation II (anaerobic);L-cysteine degradation II;glycine betaine degradation I;L-serine degradation: 1, 1
- L-cysteine biosynthesis III (from L-homocysteine);L-methionine degradation II;hypoglycin biosynthesis;L-threonine degradation I;L-isoleucine biosynthesis I (from threonine): 1, 1
- sucrose degradation I (sucrose phosphotransferase);sucrose degradation VII (sucrose 3-dehydrogenase);sucrose degradation III (sucrose invertase);heterolactic fermentation;sucrose degradation II (sucrose synthase);sucrose degradation IV (sucrose phosphorylase);mannitol cycle;D-sorbitol degradation I: 1, 1
- monoacylglycerol metabolism (yeast): 1, 1
- reductive acetyl coenzyme A pathway I (homoacetogenic bacteria);carbon tetrachloride degradation II: 1, 1
- ADP-L-glycero-beta-D-manno-heptose biosynthesis: 1, 1
- sulfide oxidation IV (metazoa);sulfide oxidation III (persulfide dioxygenase);sulfur oxidation I (aerobic): 1, 1
- tetramethylpyrazine degradation: 1, 1
- L-arginine biosynthesis IV (archaebacteria): 1, 1
- D-threitol degradation: 1, 1
- tRNA-uridine 2-thiolation (thermophilic bacteria);tRNA-uridine 2-thiolation (bacteria);tRNA-uridine 2-thiolation (yeast mitochondria);tRNA-uridine 2-thiolation (mammalian mitochondria);tRNA-uridine 2-thiolation (cytoplasmic);molybdenum cofactor biosynthesis;thiazole biosynthesis I (facultative anaerobic bacteria);thiazole biosynthesis II (aerobic bacteria);L-alanine biosynthesis III: 1, 1
- biotin biosynthesis from 8-amino-7-oxononanoate II: 1, 1
- pyruvate fermentation to butanol I: 1, 1
- guanylyl molybdenum cofactor biosynthesis: 1, 1
- acrylate degradation: 1, 3
- type I lipoteichoic acid biosynthesis (S. aureus);phosphatidate metabolism, as a signaling molecule: 1, 1
- superpathway of pyrimidine deoxyribonucleotides de novo biosynthesis (E. coli);pyrimidine deoxyribonucleotides de novo biosynthesis II: 1, 1
- 4-chlorocatechol degradation;chlorosalicylate degradation: 1, 1
- xylitol degradation: 1, 1
- thiazole biosynthesis I (facultative anaerobic bacteria): 1, 1
- cardenolide biosynthesis: 1, 1
- choline degradation I;glycine betaine biosynthesis I (Gram-negative bacteria): 1, 1
- cannabinoid biosynthesis: 1, 2
- type I lipoteichoic acid biosynthesis (S. aureus);CDP-diacylglycerol biosynthesis II;CDP-diacylglycerol biosynthesis III;CDP-diacylglycerol biosynthesis I: 1, 1
- CDP-4-dehydro-3,6-dideoxy-D-glucose biosynthesis: 1, 1
- (8E,10E)-dodeca-8,10-dienol biosynthesis: 1, 1
- L-proline degradation;ethylene biosynthesis II (microbes);L-arginine degradation I (arginase pathway): 1, 2
- cardiolipin biosynthesis I: 1, 2
- 3-dehydroquinate biosynthesis II (archaea);L-methionine biosynthesis IV (archaea);L-lysine biosynthesis I;grixazone biosynthesis;L-lysine biosynthesis VI;L-lysine biosynthesis III;L-lysine biosynthesis II;norspermidine biosynthesis;spermidine biosynthesis II;L-homoserine biosynthesis;ectoine biosynthesis: 1, 1
- L-tryptophan degradation to 2-amino-3-carboxymuconate semialdehyde;3-hydroxy-4-methyl-anthranilate biosynthesis II;3-hydroxy-4-methyl-anthranilate biosynthesis I;L-tryptophan degradation XI (mammalian, via kynurenine);L-tryptophan degradation I (via anthranilate): 1, 1
- adenosine nucleotides degradation III: 1, 1
- putrescine degradation IV;putrescine degradation V;putrescine degradation I: 1, 1
- 2-amino-3-carboxymuconate semialdehyde degradation to 2-hydroxypentadienoate;2-amino-3-carboxymuconate semialdehyde degradation to glutaryl-CoA;2-nitrobenzoate degradation I: 1, 1
- staphyloxanthin biosynthesis: 1, 1
- L-alanine degradation IV: 1, 1
- fatty acid beta-oxidation I: 1, 1
- TCA cycle V (2-oxoglutarate:ferredoxin oxidoreductase);methylaspartate cycle;TCA cycle II (plants and fungi);TCA cycle I (prokaryotic);TCA cycle III (animals);partial TCA cycle (obligate autotrophs);TCA cycle VII (acetate-producers);TCA cycle IV (2-oxoglutarate decarboxylase);reductive TCA cycle II;reductive TCA cycle I;ethylene biosynthesis V (engineered);glyoxylate cycle;L-glutamine biosynthesis III;mixed acid fermentation;TCA cycle VIII (helicobacter): 1, 2
- acyl carrier protein activation;acyl carrier protein metabolism: 1, 1
- L-arginine biosynthesis III (via N-acetyl-L-citrulline);L-arginine biosynthesis II (acetyl cycle);L-ornithine biosynthesis I: 1, 1
- isopropanol biosynthesis (engineered): 1, 1
- 8-amino-7-oxononanoate biosynthesis III: 1, 1
- terminal olefins biosynthesis II: 1, 1
- 3-hydroxypropanoate/4-hydroxybutanate cycle: 1, 1
- (5Z)-dodecenoate biosynthesis I;palmitate biosynthesis II (bacteria and plants);palmitate biosynthesis I (animals and fungi): 1, 2
- CDP-diacylglycerol biosynthesis III: 1, 1
- palmitate biosynthesis II (bacteria and plants);octanoyl-[acyl-carrier protein] biosynthesis (mitochondria, yeast): 1, 1
- S-methyl-5-thio-alpha-D-ribose 1-phosphate degradation I;S-methyl-5-thio-alpha-D-ribose 1-phosphate degradation II: 1, 1
- nicotine degradation II (pyrrolidine pathway): 1, 2
- nicotine degradation I (pyridine pathway);S-methyl-5-thio-alpha-D-ribose 1-phosphate degradation I: 1, 1
- 5-oxo-L-proline metabolism;gamma-glutamyl cycle: 1, 3
- S-methyl-5'-thioadenosine degradation I: 1, 1
- phenazine-1-carboxylate biosynthesis: 1, 1
- adenosine deoxyribonucleotides de novo biosynthesis II: 1, 1
- triclosan resistance: 1, 1
- di-trans,poly-cis-undecaprenyl phosphate biosynthesis: 1, 1
- superpathway of (Kdo)2-lipid A biosynthesis: 1, 1
- 3-hydroxypropanoate cycle: 1, 1
- aminopropanol phosphate biosynthesis I: 1, 1
- 2,2'-dihydroxybiphenyl degradation;2-amino-3-carboxymuconate semialdehyde degradation to 2-hydroxypentadienoate;2-aminophenol degradation;2-nitrobenzoate degradation I;2,3-dihydroxybenzoate degradation;4-amino-3-hydroxybenzoate degradation;catechol degradation to 2-hydroxypentadienoate II;protocatechuate degradation III (para-cleavage pathway);3-chlorocatechol degradation III (meta pathway);orthanilate degradation: 1, 1
- clavulanate biosynthesis: 1, 1
- plastoquinol-9 biosynthesis I;vitamin E biosynthesis (tocopherols);L-tyrosine degradation I: 1, 1
- 4-hydroxyphenylacetate degradation: 1, 1
- NADH repair: 1, 1
- 2-amino-3-carboxymuconate semialdehyde degradation to 2-hydroxypentadienoate;2-aminophenol degradation;2-amino-3-carboxymuconate semialdehyde degradation to glutaryl-CoA: 1, 1
- androstenedione degradation: 1, 2
- urate conversion to allantoin I;urate conversion to allantoin III;urate conversion to allantoin II: 1, 1
- phthiocerol biosynthesis: 1, 2
- N-acetyl-D-galactosamine degradation;D-galactosamine and N-acetyl-D-galactosamine degradation: 1, 1
- palmitoleate biosynthesis I (from (5Z)-dodec-5-enoate);palmitoleate biosynthesis II (plants and bacteria): 1, 1
- myo-inositol biosynthesis: 1, 1
- 5,6-dimethylbenzimidazole biosynthesis I (aerobic): 1, 1
- cob(II)yrinate a,c-diamide biosynthesis I (early cobalt insertion): 1, 1
- chitin degradation III (Serratia);chitin degradation II (Vibrio): 1, 1
- thiazole biosynthesis II (aerobic bacteria): 1, 1
- biotin-carboxyl carrier protein assembly;candicidin biosynthesis;fatty acid biosynthesis initiation I;glyoxylate assimilation;3-hydroxypropanoate cycle;3-hydroxypropanoate/4-hydroxybutanate cycle: 1, 2
- methylthiopropanoate degradation I (cleavage): 1, 2
- thiosulfate oxidation I (to tetrathionate): 1, 1
- fatty acid beta-oxidation V (unsaturated, odd number, di-isomerase-dependent): 1, 1
- aerobic respiration I (cytochrome c);aerobic respiration II (cytochrome c) (yeast);arsenite oxidation I (respiratory): 1, 3
- thiazole biosynthesis I (facultative anaerobic bacteria);thiazole biosynthesis II (aerobic bacteria): 1, 1
- guanosine deoxyribonucleotides de novo biosynthesis II: 1, 1
- assimilatory sulfate reduction II: 1, 1
- detoxification of reactive carbonyls in chloroplasts;traumatin and (Z)-3-hexen-1-yl acetate biosynthesis: 1, 1
- D-xylose degradation III;D-xylose degradation V;D-xylose degradation IV: 1, 1
- sulfoquinovosyl diacylglycerol biosynthesis: 1, 1
- Fe(II) oxidation: 1, 3
- tetrathionate reduction I (to thiosulfate): 1, 1
- gondoate biosynthesis (anaerobic): 1, 1
- glycine biosynthesis II;glycine cleavage: 1, 1
- mannosylglycerate biosynthesis I: 1, 1
- hydrogen production VI;hydrogen production VIII;L-glutamate degradation VII (to butanoate);superpathway of fermentation (Chlamydomonas reinhardtii);hydrogen production III: 1, 1
- biotin-carboxyl carrier protein assembly;glyoxylate assimilation;3-hydroxypropanoate cycle;3-hydroxypropanoate/4-hydroxybutanate cycle: 1, 1
- L-lysine degradation X;L-lysine degradation IV: 1, 1
- L-lysine degradation II (L-pipecolate pathway);L-pipecolate biosynthesis;L-lysine degradation V: 1, 1
- L-lysine degradation V: 1, 1
- 4-nitrophenol degradation II: 1, 1
- triacylglycerol degradation: 1, 1
- methanofuran biosynthesis: 1, 1
- propanoyl-CoA degradation II;acrylate degradation;beta-alanine biosynthesis II: 1, 1
- ethylmalonyl-CoA pathway;acetyl-CoA fermentation to butanoate II: 1, 1
- chorismate biosynthesis from 3-dehydroquinate;gallate biosynthesis;quinate degradation II;quinate degradation I: 1, 1
- D-xylose degradation III;D-xylose degradation V;D-galactarate degradation II;D-glucarate degradation II;D-glucuronate degradation II;D-galacturonate degradation II;D-arabinose degradation III;trans-4-hydroxy-L-proline degradation II: 1, 1
- pyruvate fermentation to acetone;L-lysine fermentation to acetate and butanoate: 1, 1
- lipoate biosynthesis and incorporation I: 1, 1
- putrescine degradation V: 1, 3
- biotin biosynthesis from 8-amino-7-oxononanoate II;biotin biosynthesis from 8-amino-7-oxononanoate I: 1, 1
- phosphatidylcholine biosynthesis VI: 1, 1
- 2-oxoglutarate decarboxylation to succinyl-CoA: 1, 2
- streptomycin biosynthesis;CDP-4-dehydro-3,6-dideoxy-D-glucose biosynthesis: 1, 1
- GDP-mannose biosynthesis;L-ascorbate biosynthesis I (L-galactose pathway): 1, 1
- acetan biosynthesis;xanthan biosynthesis: 1, 1
- L-threonine degradation V;2-oxobutanoate degradation I: 1, 1
- L-isoleucine biosynthesis II: 1, 1
- oleate biosynthesis IV (anaerobic);palmitate biosynthesis II (bacteria and plants);palmitate biosynthesis I (animals and fungi): 1, 1
- D-sorbitol degradation I: 1, 1
- 2-aminoethylphosphonate degradation II;2-aminoethylphosphonate degradation I: 1, 1
- gliotoxin biosynthesis: 1, 2
- salinosporamide A biosynthesis: 1, 1
- plastoquinol-9 biosynthesis II;ubiquinol-9 biosynthesis (prokaryotic);ubiquinol-9 biosynthesis (eukaryotic): 1, 1
- phytate degradation I: 1, 2
- 4-aminobutanoate degradation IV;L-glutamate degradation IV: 1, 1
- tRNA charging;tetrapyrrole biosynthesis I (from glutamate): 1, 1
- L-selenocysteine biosynthesis II (archaea and eukaryotes);L-selenocysteine biosynthesis I (bacteria): 1, 1
- pyrimidine deoxyribonucleotides biosynthesis from CTP;pyrimidine deoxyribonucleotides de novo biosynthesis IV;pyrimidine deoxyribonucleotides de novo biosynthesis I;pyrimidine deoxyribonucleotides de novo biosynthesis III;superpathway of pyrimidine deoxyribonucleotides de novo biosynthesis (E. coli): 1, 1
- glyoxylate assimilation;3-hydroxypropanoate cycle;3-hydroxypropanoate/4-hydroxybutanate cycle;propanoyl-CoA degradation II;beta-alanine biosynthesis II: 1, 1
- adenosylcobinamide-GDP biosynthesis from cobyrinate a,c-diamide;superpathway of adenosylcobalamin salvage from cobinamide II;adenosylcobinamideGDP salvage from cobinamide II: 1, 1
- ethylmalonyl-CoA pathway;(R)- and (S)-3-hydroxybutanoate biosynthesis (engineered);polyhydroxybutanoate biosynthesis;acetyl-CoA fermentation to butanoate II: 1, 2
- NAD salvage pathway III (to nicotinamide riboside);pyridine nucleotide cycling (plants): 1, 1
- L-lysine biosynthesis V: 1, 1
- biotin-carboxyl carrier protein assembly: 1, 1
- limonene degradation III (to perillate): 1, 8
- anhydromuropeptides recycling I;UDP-N-acetyl-D-glucosamine biosynthesis I: 1, 1
- cis-zeatin biosynthesis: 1, 1
- L-asparagine biosynthesis III (tRNA-dependent): 1, 2
- formaldehyde oxidation II (glutathione-dependent): 1, 1
- nitrate reduction VIIIb (dissimilatory);NADH to cytochrome bo oxidase electron transfer II;NADH to cytochrome bd oxidase electron transfer II;aerobic respiration II (cytochrome c) (yeast);NAD/NADP-NADH/NADPH mitochondrial interconversion (yeast): 1, 1
- glycerol-3-phosphate to cytochrome bo oxidase electron transfer;D-lactate to cytochrome bo oxidase electron transfer;pyruvate to cytochrome bo oxidase electron transfer;NADH to cytochrome bo oxidase electron transfer II;NADH to cytochrome bo oxidase electron transfer I;proline to cytochrome bo oxidase electron transfer;succinate to cytochrome bo oxidase electron transfer: 1, 3
- syringate degradation;gallate degradation II;methylgallate degradation;protocatechuate degradation I (meta-cleavage pathway): 1, 1
- TCA cycle V (2-oxoglutarate:ferredoxin oxidoreductase);methylaspartate cycle;TCA cycle I (prokaryotic);partial TCA cycle (obligate autotrophs);TCA cycle VII (acetate-producers);TCA cycle IV (2-oxoglutarate decarboxylase);reductive TCA cycle I;NAD/NADP-NADH/NADPH cytosolic interconversion (yeast);ethylene biosynthesis V (engineered);L-glutamine biosynthesis III;mixed acid fermentation;TCA cycle VIII (helicobacter): 1, 1
- phenylacetate degradation I (aerobic);benzoyl-CoA degradation I (aerobic): 1, 1
- L-homomethionine biosynthesis: 1, 1
- tetrapyrrole biosynthesis I (from glutamate): 1, 1
- L-lysine degradation II (L-pipecolate pathway);L-lysine biosynthesis IV;L-lysine degradation V;L-lysine biosynthesis V;L-lysine degradation XI (mammalian): 1, 4
- Bifidobacterium shunt;Calvin-Benson-Bassham cycle;Rubisco shunt;pentose phosphate pathway (non-oxidative branch);formaldehyde assimilation III (dihydroxyacetone cycle);formaldehyde assimilation II (assimilatory RuMP Cycle);pentose phosphate pathway (partial): 1, 1
- fructose degradation: 1, 1
- aerobic respiration I (cytochrome c);aerobic respiration III (alternative oxidase pathway);Fe(II) oxidation;NADH to cytochrome bo oxidase electron transfer I;NADH to cytochrome bd oxidase electron transfer I;NAD/NADH phosphorylation and dephosphorylation: 1, 2
- coenzyme B/coenzyme M regeneration I (methanophenazine-dependent): 1, 1
- butanol and isobutanol biosynthesis (engineered): 1, 1
- 4-nitrophenol degradation II;2,4,5-trichlorophenoxyacetate degradation: 1, 1
- arsenate detoxification III (mycothiol): 1, 1
- L-arginine degradation IX (arginine:pyruvate transaminase pathway);L-arginine degradation VIII (arginine oxidase pathway): 1, 2
- 2-amino-3-carboxymuconate semialdehyde degradation to 2-hydroxypentadienoate;2-aminophenol degradation;2-amino-3-carboxymuconate semialdehyde degradation to glutaryl-CoA;2-nitrobenzoate degradation I: 1, 1
- L-lysine degradation XI (mammalian): 1, 1
- oxalate degradation VI;oxalate degradation III;formate oxidation to CO2;purine nucleobases degradation II (anaerobic);purine nucleobases degradation I (anaerobic): 1, 2
- Calvin-Benson-Bassham cycle: 1, 1
- adenosylcobalamin salvage from cobalamin;cobalamin salvage (eukaryotic): 1, 1
- long chain fatty acid ester synthesis (engineered): 1, 1
- 5-methylbenzimidazolyl adenosylcobamide biosynthesis from adenosylcobinamide-GDP: 1, 1
- mono-trans, poly-cis decaprenyl phosphate biosynthesis: 1, 1
- methyl ketone biosynthesis (engineered);fatty acid beta-oxidation (peroxisome, yeast);fatty acid beta-oxidation VI (peroxisome);fatty acid beta-oxidation II (peroxisome): 1, 1
- L-tryptophan degradation to 2-amino-3-carboxymuconate semialdehyde;2-nitrobenzoate degradation I;L-tryptophan degradation XII (Geobacillus);L-tryptophan degradation XI (mammalian, via kynurenine): 1, 1
- alcaligin biosynthesis;putrebactin biosynthesis: 1, 1
- tabtoxinine-beta-lactam biosynthesis: 1, 1
- UDP-N-acetylmuramoyl-pentapeptide biosynthesis III (meso-diaminopimelate containing): 1, 1
- bisucaberin biosynthesis;desferrioxamine E biosynthesis;desferrioxamine B biosynthesis: 1, 1
- UMP biosynthesis I: 1, 1
- guaiacylglycerol-beta-guaiacyl ether degradation: 1, 1
- fermentation to 2-methylbutanoate;L-isoleucine degradation I: 1, 1
- 5-oxo-L-proline metabolism: 1, 1
- UDP-N-acetyl-alpha-D-galactosaminuronate biosynthesis;UDP-2,3-diacetamido-2,3-dideoxy-alpha-D-mannuronate biosynthesis: 1, 1
- glycerol-3-phosphate to fumarate electron transfer;hydrogen to fumarate electron transfer;reductive TCA cycle II;incomplete reductive TCA cycle;reductive TCA cycle I;mixed acid fermentation;NADH to fumarate electron transfer;TCA cycle VIII (helicobacter);pyruvate fermentation to propanoate I: 1, 2
- nitrate reduction IX (dissimilatory);nitrate reduction VIII (dissimilatory);nitrate reduction III (dissimilatory): 1, 2
- glycerophosphodiester degradation;glycerol degradation I;glycerol-3-phosphate shuttle: 1, 1
- NADH to hydrogen peroxide electron transfer;NADH to trimethylamine N-oxide electron transfer;NADH to dimethyl sulfoxide electron transfer;nitrate reduction VIII (dissimilatory);NADH to fumarate electron transfer: 1, 1
- L-alanine degradation I: 1, 1
- pyruvate to cytochrome bd oxidase electron transfer;NADH to cytochrome bd oxidase electron transfer II;succinate to cytochrome bd oxidase electron transfer;NADH to cytochrome bd oxidase electron transfer I: 1, 3
- L-isoleucine degradation I: 1, 2
- gentisate degradation I;5-nitroanthranilate degradation: 1, 1
- urate conversion to allantoin III: 1, 2
- TCA cycle III (animals);aerobic respiration I (cytochrome c);aerobic respiration II (cytochrome c) (yeast);aerobic respiration III (alternative oxidase pathway);succinate to cytochrome bd oxidase electron transfer;succinate to cytochrome bo oxidase electron transfer: 1, 3
- indolmycin biosynthesis;indole-3-acetate biosynthesis I: 1, 2
- glucose and glucose-1-phosphate degradation;glucose degradation (oxidative);L-ascorbate biosynthesis VI (engineered pathway): 1, 1
- Bifidobacterium shunt;Calvin-Benson-Bassham cycle;Rubisco shunt;pentose phosphate pathway (non-oxidative branch);formaldehyde assimilation III (dihydroxyacetone cycle);formaldehyde assimilation II (assimilatory RuMP Cycle): 1, 1
- nitrate reduction VIIIb (dissimilatory): 1, 1
- glyphosate degradation II: 1, 1
- glyphosate degradation I: 1, 1
- adenosylcobinamide-GDP biosynthesis from cobyrinate a,c-diamide: 1, 1
- D-xylose degradation III;D-xylose degradation V;D-xylose degradation IV;ethylene glycol biosynthesis (engineered): 1, 1
- benzoyl-CoA degradation III (anaerobic): 1, 1
- L-lysine degradation X;L-lysine degradation IV;L-lysine degradation III: 1, 2
- allantoin degradation to ureidoglycolate II (ammonia producing);allantoin degradation to glyoxylate II: 1, 1
- allantoin degradation to glyoxylate III;allantoin degradation to glyoxylate I: 1, 1
- urea degradation II: 1, 3
- 6-gingerol analog biosynthesis (engineered);octane oxidation: 1, 1
- 3-methylthiopropanoate biosynthesis: 1, 1
- L-lysine fermentation to acetate and butanoate: 1, 1
- propane degradation II;propane degradation I: 1, 3
- rhizobactin 1021 biosynthesis;baumannoferrin biosynthesis;ectoine degradation;norspermidine biosynthesis;pyoverdine I biosynthesis;ectoine biosynthesis: 1, 1
- 2,5-xylenol and 3,5-xylenol degradation;L-isoleucine biosynthesis II: 1, 1
- rutin degradation: 1, 1
- gluconeogenesis II (Methanobacterium thermoautotrophicum);incomplete reductive TCA cycle;gluconeogenesis III;Methanobacterium thermoautotrophicum biosynthetic metabolism: 1, 1
- L-ornithine degradation II (Stickland reaction);L-proline biosynthesis III;L-proline biosynthesis I;L-arginine degradation VI (arginase 2 pathway);L-proline biosynthesis II (from arginine): 1, 1
- 4-amino-2-methyl-5-diphosphomethylpyrimidine biosynthesis: 1, 1
- PRPP biosynthesis: 1, 1
- 3,8-divinyl-chlorophyllide a biosynthesis I (aerobic, light-dependent);3,8-divinyl-chlorophyllide a biosynthesis III (aerobic, light independent);superpathway of heme b biosynthesis from uroporphyrinogen-III;heme b biosynthesis I (aerobic): 1, 1
- 2-methylcitrate cycle II;L-isoleucine biosynthesis IV;2-methylcitrate cycle I;beta-alanine biosynthesis II: 1, 1
- acyl-CoA hydrolysis: 1, 1
- L-ornithine degradation II (Stickland reaction): 1, 1
- thiamine salvage IV (yeast);thiamine formation from pyrithiamine and oxythiamine (yeast);thiamine diphosphate biosynthesis IV (eukaryotes);thiamine salvage II: 1, 2
- purine ribonucleosides degradation: 1, 1
- galactitol degradation;lactose and galactose degradation I;N-acetyl-D-galactosamine degradation;D-galactosamine and N-acetyl-D-galactosamine degradation: 1, 1
- 2-aminoethylphosphonate degradation I: 1, 1
- dissimilatory sulfate reduction II (to thiosulfate);dissimilatory sulfate reduction I (to hydrogen sufide));assimilatory sulfate reduction III;assimilatory sulfate reduction II;sulfate activation for sulfonation;sulfite oxidation III: 1, 4
- pyruvate fermentation to butanoate: 1, 1
- C4 photosynthetic carbon assimilation cycle, PEPCK type;C4 photosynthetic carbon assimilation cycle, NADP-ME type;C4 photosynthetic carbon assimilation cycle, NAD-ME type;formaldehyde assimilation I (serine pathway);gluconeogenesis II (Methanobacterium thermoautotrophicum);partial TCA cycle (obligate autotrophs);reductive TCA cycle I;ethylene biosynthesis V (engineered);Methanobacterium thermoautotrophicum biosynthetic metabolism;CO2 fixation into oxaloacetate (anaplerotic);L-glutamine biosynthesis III;mixed acid fermentation: 1, 1
- pentachlorophenol degradation: 1, 1
- L-ornithine degradation II (Stickland reaction);L-Ndelta-acetylornithine biosynthesis;L-proline biosynthesis III;L-citrulline biosynthesis;L-ornithine biosynthesis II;L-arginine degradation I (arginase pathway);L-arginine degradation VI (arginase 2 pathway);L-proline biosynthesis II (from arginine): 1, 1
- glycine betaine degradation I;creatinine degradation I;creatinine degradation II: 1, 3
- aliphatic glucosinolate biosynthesis, side chain elongation cycle: 1, 1
- UDP-N-acetyl-D-glucosamine biosynthesis II;anhydromuropeptides recycling I;UDP-N-acetyl-D-galactosamine biosynthesis II;UDP-N-acetyl-D-glucosamine biosynthesis I: 1, 1
- Kdo8N transfer to lipid IVA: 1, 1
- streptomycin biosynthesis;myo-inositol degradation II;myo-, chiro- and scyllo-inositol degradation;myo-inositol degradation I: 1, 1
- L-ascorbate biosynthesis I (L-galactose pathway): 1, 1
- ketolysis;TCA cycle VIII (helicobacter): 1, 2
- ferrichrome A biosynthesis;L-leucine degradation I: 1, 1
- 3-hydroxy-L-homotyrosine biosynthesis: 1, 2
- GDP-mannose biosynthesis;beta-(1,4)-mannan degradation;L-ascorbate biosynthesis I (L-galactose pathway);mannitol biosynthesis;1,5-anhydrofructose degradation;beta-1,4-D-mannosyl-N-acetyl-D-glucosamine degradation;D-mannose degradation;mannitol degradation II: 1, 1
- C4 photosynthetic carbon assimilation cycle, NAD-ME type;TCA cycle V (2-oxoglutarate:ferredoxin oxidoreductase);formaldehyde assimilation I (serine pathway);methylaspartate cycle;gluconeogenesis I;superpathway of glyoxylate cycle and fatty acid degradation;TCA cycle II (plants and fungi);TCA cycle I (prokaryotic);TCA cycle III (animals);anaerobic energy metabolism (invertebrates, cytosol);partial TCA cycle (obligate autotrophs);TCA cycle IV (2-oxoglutarate decarboxylase);reductive TCA cycle II;incomplete reductive TCA cycle;reductive TCA cycle I;gluconeogenesis III;glyoxylate cycle;mixed acid fermentation;pyruvate fermentation to propanoate I;L-aspartate degradation II: 1, 1
- L-lysine degradation X;L-lysine degradation I;bisucaberin biosynthesis;desferrioxamine E biosynthesis;desferrioxamine B biosynthesis;lupanine biosynthesis;aminopropylcadaverine biosynthesis: 1, 1
- tRNA-uridine 2-thiolation (yeast mitochondria): 1, 1
- N10-formyl-tetrahydrofolate biosynthesis;reductive acetyl coenzyme A pathway I (homoacetogenic bacteria);folate transformations I;folate transformations II: 1, 2
- N10-formyl-tetrahydrofolate biosynthesis;folate transformations I;folate transformations II: 1, 1
- dimethylsulfoniopropanoate degradation III (demethylation): 1, 1
- phosphopantothenate biosynthesis I: 1, 1
- N10-formyl-tetrahydrofolate biosynthesis;tetrahydrofolate biosynthesis;folate transformations II: 1, 1
- photorespiration;N10-formyl-tetrahydrofolate biosynthesis;folate transformations I;folate transformations II: 1, 2
- L-methionine biosynthesis IV (archaea);L-methionine biosynthesis I;L-methionine biosynthesis III;N10-formyl-tetrahydrofolate biosynthesis;folate transformations I;folate transformations II;L-methionine salvage from L-homocysteine: 1, 1
- lipoate biosynthesis and incorporation I;lipoate biosynthesis and incorporation III (Bacillus);lipoate biosynthesis and incorporation II: 1, 1
- Transport, Outer Membrane: 1, 0

Biomass reaction Biomass_v1: 0.000223 10-Formyltetrahydrofolate + 0.000223 3-(all-trans-octaprenyl)benzene-1,2-diol + 2.6e-05 [2Fe-2S] iron-sulfur cluster + 75.3772 ATP + 2e-06 biotin + 0.000576 coenzyme A + 0.00026 [4Fe-4S] iron-sulfur cluster + 5.5e-05 Undecaprenyl diphosphate + 0.013894 Two disacharide linked murein units, pentapeptide crosslinked tetrapeptide (A2pm->D-ala) (middle of chain) + 0.000223 FAD + 0.000223 5-10-Methylenetetrahydrofolate + 0.000447 NADP+ + 0.001831 NAD+ + 0.000223 ferroheme b + 0.000223 pyridoxal 5'-phosphate + 0.000223 riboflavin + 0.000223 S-Adenosyl-L-methionine + 0.000223 siroheme + 9.8e-05 succinyl-CoA + 0.000223 Tetrahydrofolate + 0.000223 thiamine diphosphate + 70.0288 H2O + DNA + ions + Lipids c + protein + RNA c => 75.3772 ADP + 0.773903 diphosphate + 75.3772 H+ + 75.3732 phosphate